D-Amino acid metabolism - Brevundimonas sp. 'scallop'
KEGG pathway bres00470
Organism: Brevundimonas sp. 'scallop' (Prokaryotes > Bacteria > Alphaproteobacteria > Brevundimonas)
The steps and any description are KEGG's general ones. This genome's genes are matched to them by orthology.
Class: Metabolism > Metabolism of other amino acids

[Reactions]
D-Ornithine <=> 5-Amino-2-oxopentanoic acid. D-Ornithine + 2-Oxo acid <=> 5-Amino-2-oxopentanoic acid + D-Amino acid (R02459, EC 2.6.1.21). Catalysed by D-alanine transaminase: E4341_09730.
D-Arginine <=> 5-Guanidino-2-oxopentanoate. D-Arginine + 2-Oxo acid <=> 5-Guanidino-2-oxopentanoate + D-Amino acid (R02924, EC 2.6.1.21). Catalysed by D-alanine transaminase: E4341_09730.
L-Alanine <=> D-Alanine (R00401, EC 5.1.1.1). Catalysed by alanine racemase: alr (E4341_10820).
D-Alanine <=> Pyruvate. D-Alanine + 2-Oxoglutarate <=> Pyruvate + D-Glutamate (R01148, EC 2.6.1.21). Catalysed by D-alanine transaminase: E4341_09730.
D-Alanine => D-Alanyl-D-alanine. ATP + 2 D-Alanine <=> ADP + Orthophosphate + D-Alanyl-D-alanine (R01150, EC 6.3.2.4). Catalysed by D-alanine-D-alanine ligase: E4341_05125.
D-Alanine <=> Pyruvate. D-Amino acid + Pyruvate <=> 2-Oxo acid + D-Alanine (R01344, EC 2.6.1.21). Catalysed by D-alanine transaminase: E4341_09730.
L-Aspartate <=> D-Aspartate (R00491, EC 5.1.1.13). Catalysed by aspartate racemase: E4341_14845.
D-Glutamine => D-Glutamate. D-Glutamine + H2O <=> D-Glutamate + Ammonia (R01579, EC 3.5.1.2). Catalysed by phosphoribosylformylglycinamidine synthase subunit PurQ / glutaminase: purQ (E4341_13415).
D-Glutamate => UDP-N-acetylmuramoyl-L-alanyl-D-glutamate. ATP + UDP-N-acetylmuramoyl-L-alanine + D-Glutamate <=> ADP + Orthophosphate + UDP-N-acetylmuramoyl-L-alanyl-D-glutamate (R02783, EC 6.3.2.9). Catalysed by UDP-N-acetylmuramoylalanine--D-glutamate ligase: E4341_13035.
L-Glutamate <=> D-Glutamate (R00260, EC 5.1.1.3). Catalysed by glutamate racemase: E4341_02880.
D-Phenylalanine => Phenylpyruvate. D-Phenylalanine + H2O + Quinone <=> Phenylpyruvate + Ammonia + Hydroquinone (R01374, EC 1.4.5.1). Catalysed by D-amino-acid dehydrogenase: E4341_06245.
D-Phenylalanine <=> Phenylpyruvate. D-Phenylalanine + 2-Oxoglutarate <=> Phenylpyruvate + D-Glutamate (R01582, EC 2.6.1.21). Catalysed by D-alanine transaminase: E4341_09730.
LL-2,6-Diaminoheptanedioate <=> meso-2,6-Diaminoheptanedioate (R02735, EC 5.1.1.7). Catalysed by diaminopimelate epimerase: E4341_02105.
meso-2,6-Diaminoheptanedioate => L-Lysine. meso-2,6-Diaminoheptanedioate <=> L-Lysine + CO2 (R00451, EC 4.1.1.20). Catalysed by diaminopimelate decarboxylase: lysA (E4341_02865).
D-Lysine => 6-Amino-2-oxohexanoate. D-Lysine + 2-Oxo acid <=> 6-Amino-2-oxohexanoate + D-Amino acid (R02851, EC 2.6.1.21). Catalysed by D-alanine transaminase: E4341_09730.
